2676752.3 (emmamglass/Gardnerella_Pangenome): Propanoate metabolism
Organism: Bifidobacteriaceae bacterium NR044
4 reactions and 4 genes.
The model file names no subsystems; reactions are grouped by the subsystem or pathway that their identifiers have in BiGG, VMH, KEGG or MetaCyc, so a group may be only a fragment of its pathway.
The model names genes by KEGG entries, such as gva:HMPREF0424_0663. These are probably homologs, not this organism's own genes.

reaction | equation | compartment | EC | gene rule | PMID
rxn00741_c: 2-Hydroxybutyrate:NAD+ oxidoreductase | 2-Hydroxybutyrate + NAD <=> 2-Oxobutyrate + NADH + H+ | cytosol | 1.1.1.27 | gva:HMPREF0424_0663 | -
rxn35425_c: 2-Oxobutanoate formate lyase | CoA + 2-Oxobutyrate <=> Formate + Propionyl-CoA | cytosol | 2.3.1.-, 2.3.1.54 | gvg:HMPREF0421_20633 | -
rxn28107_c: PTAALT-RXN | Phosphate + Propionyl-CoA <=> Propionyl phosphate + CoA | cytosol | 2.3.1.-, 2.3.1.222, 2.3.1.8 | gva:HMPREF0424_0624 | -
rxn28091_c: ATP:propanoate phosphotransferase | Propionate + ATP <=> ADP + Propionyl phosphate | cytosol | 2.7.2.1, 2.7.2.15 | gva:HMPREF0424_0623 | -

Genes: gva:HMPREF0424_0663, gva:HMPREF0424_0624, gva:HMPREF0424_0623, gvg:HMPREF0421_20633